A KEGG organism pathway
Organism: Nitrosomonas communis (Prokaryotes > Bacteria > Betaproteobacteria > Nitrosomonas)
Projected from a reference pathway through KEGG orthologs, so not all of it need apply to this organism.

## Reaction sequence 1
1) ADP => dADP. dADP + Thioredoxin disulfide + H2O <=> Thioredoxin + ADP (R02017, EC 1.17.4.1). Catalysed by ribonucleoside-diphosphate reductase alpha chain: AAW31_00790, AAW31_18050; ribonucleoside-diphosphate reductase beta chain: AAW31_00785.
2) dADP <=> dATP. ATP + dADP <=> ADP + dATP (R01137, EC 2.7.4.6). Catalysed by nucleoside-diphosphate kinase: AAW31_00840.
3) New starting compound: GDP => dGDP. dGDP + Thioredoxin disulfide + H2O <=> GDP + Thioredoxin (R02019, EC 1.17.4.1). Catalysed by ribonucleoside-diphosphate reductase alpha chain: AAW31_00790, AAW31_18050; ribonucleoside-diphosphate reductase beta chain: AAW31_00785.
4) dGDP <=> dGTP. ATP + dGDP <=> ADP + dGTP (R01857, EC 2.7.4.6). Catalysed by nucleoside-diphosphate kinase: AAW31_00840.
5) New starting compound: CDP => dCDP. dCDP + Thioredoxin disulfide + H2O <=> Thioredoxin + CDP (R02024, EC 1.17.4.1). Catalysed by ribonucleoside-diphosphate reductase alpha chain: AAW31_00790, AAW31_18050; ribonucleoside-diphosphate reductase beta chain: AAW31_00785.
6) dCDP <=> dCTP. ATP + dCDP <=> ADP + dCTP (R02326, EC 2.7.4.6). Catalysed by nucleoside-diphosphate kinase: AAW31_00840.
7) New starting compound: UDP <=> dUDP. dUDP + Thioredoxin disulfide + H2O <=> Thioredoxin + UDP (R02018, EC 1.17.4.1). Catalysed by ribonucleoside-diphosphate reductase alpha chain: AAW31_00790, AAW31_18050; ribonucleoside-diphosphate reductase beta chain: AAW31_00785.
8) dUDP <=> dUTP. ATP + dUDP <=> ADP + dUTP (R02331, EC 2.7.4.6). Catalysed by nucleoside-diphosphate kinase: AAW31_00840.

## Reaction sequence 2
1) UDP <=> dUDP. Reaction R02018 (AAW31_00790, AAW31_18050, AAW31_00785), as in step 7 of reaction sequence 1.
2) dUDP <=> dUTP. Reaction R02331 (AAW31_00840), as in step 8 of reaction sequence 1.
3) dUTP => dUMP. dUTP + H2O <=> dUMP + Diphosphate (R02100, EC 3.6.1.23). Catalysed by dUTP diphosphatase: AAW31_16005.
4) dUMP => dTMP. dUMP + 5,10-Methylenetetrahydrofolate <=> Dihydrofolate + dTMP (R02101, EC 2.1.1.45). Catalysed by thymidylate synthase: AAW31_00770.
5) dTMP => dTDP. ATP + dTMP <=> ADP + dTDP (R02094, EC 2.7.4.9). Catalysed by dTMP kinase: tmk (AAW31_13680).
6) dTDP <=> dTTP. ATP + dTDP <=> ADP + dTTP (R02093, EC 2.7.4.6). Catalysed by nucleoside-diphosphate kinase: AAW31_00840.

## Reaction sequence 3
1) IMP => Xanthosine 5'-phosphate. IMP + NAD+ + H2O <=> Xanthosine 5'-phosphate + NADH + H+ (R01130, EC 1.1.1.205). Catalysed by IMP dehydrogenase: AAW31_12280.
2) Xanthosine 5'-phosphate => GMP. ATP + Xanthosine 5'-phosphate + Ammonia <=> AMP + Diphosphate + GMP (R01230, EC 6.3.5.2). Catalysed by GMP synthase (glutamine-hydrolysing): guaA (AAW31_12275). Alternatively: ATP + Xanthosine 5'-phosphate + L-Glutamine + H2O <=> AMP + Diphosphate + GMP + L-Glutamate (R01231, EC 6.3.5.2). Catalysed by GMP synthase (glutamine-hydrolysing): guaA.
3) GMP <=> GDP. ATP + GMP <=> ADP + GDP (R00332, EC 2.7.4.8). Catalysed by guanylate kinase: AAW31_15075.
4) GDP <=> GTP. ATP + GDP <=> ADP + GTP (R00330, EC 2.7.4.6). Catalysed by nucleoside-diphosphate kinase: AAW31_00840.

## Reaction sequence 4
1) UMP <=> UDP. ATP + UMP <=> ADP + UDP (R00158, EC 2.7.4.22). Catalysed by uridylate kinase: AAW31_08785.
2) UDP <=> UTP. ATP + UDP <=> ADP + UTP (R00156, EC 2.7.4.6). Catalysed by nucleoside-diphosphate kinase: AAW31_00840.
3) UTP => CTP. ATP + UTP + Ammonia <=> ADP + Orthophosphate + CTP (R00571, EC 6.3.4.2). Catalysed by CTP synthase: pyrG (AAW31_02745). Alternatively: ATP + UTP + L-Glutamine + H2O <=> ADP + Orthophosphate + CTP + L-Glutamate (R00573, EC 6.3.4.2). Catalysed by CTP synthase: pyrG.
4) CTP <=> CDP. ATP + CDP <=> ADP + CTP (R00570, EC 2.7.4.6). Catalysed by nucleoside-diphosphate kinase: AAW31_00840.

## Reaction sequence 5
1) IMP => N6-(1,2-Dicarboxyethyl)-AMP. GTP + IMP + L-Aspartate <=> GDP + Orthophosphate + N6-(1,2-Dicarboxyethyl)-AMP (R01135, EC 6.3.4.4). Catalysed by adenylosuccinate synthase: AAW31_05485.
2) N6-(1,2-Dicarboxyethyl)-AMP => AMP. N6-(1,2-Dicarboxyethyl)-AMP <=> Fumarate + AMP (R01083, EC 4.3.2.2). Catalysed by adenylosuccinate lyase: AAW31_14650.
3) AMP <=> ADP. ATP + AMP <=> 2 ADP (R00127, EC 2.7.4.3). Catalysed by adenylate kinase: AAW31_07685.
4) ADP <=> ATP. ATP + NDP <=> ADP + Nucleoside triphosphate (R00331, EC 2.7.4.6). Catalysed by nucleoside-diphosphate kinase: AAW31_00840.

## Reaction sequence 6 (genes listed for only part of it)
1) AMP => IMP. Reaction R00181. No gene is listed for this step.
2) IMP => Inosine. IMP + H2O <=> Inosine + Orthophosphate (R01126, EC 3.1.3.5). Catalysed by 5'/3'-nucleotidase: AAW31_01225.
3) From the substrate of step 1: AMP => Adenosine. AMP + H2O <=> Adenosine + Orthophosphate (R00183, EC 3.1.3.5). Catalysed by 5'/3'-nucleotidase: AAW31_01225.
4) Adenosine => Inosine. Adenosine + H2O <=> Inosine + Ammonia (R01560, EC 3.5.4.4). Catalysed by purine-nucleoside/S-methyl-5'-thioadenosine phosphorylase / adenosine deaminase: AAW31_06235.
5) Inosine <=> Hypoxanthine. Inosine + Orthophosphate <=> Hypoxanthine + alpha-D-Ribose 1-phosphate (R01863, EC 2.4.2.1). Catalysed by purine-nucleoside/S-methyl-5'-thioadenosine phosphorylase / adenosine deaminase: AAW31_06235; purine/pyrimidine-nucleoside phosphorylase: AAW31_14090.
6) Hypoxanthine => Xanthine. Reaction R01768 or R01769. No gene is listed for this step.
7) Xanthine => Urate. Reaction R02103 or R02107. No gene is listed for this step.

## Reaction sequence 7 (genes listed for only part of it)
1) GMP => Guanosine. GMP + H2O <=> Guanosine + Orthophosphate (R01227, EC 3.1.3.5). Catalysed by 5'/3'-nucleotidase: AAW31_01225.
2) Guanosine <=> Guanine. Guanosine + Orthophosphate <=> Guanine + alpha-D-Ribose 1-phosphate (R02147, EC 2.4.2.1). Catalysed by purine-nucleoside/S-methyl-5'-thioadenosine phosphorylase / adenosine deaminase: AAW31_06235; purine/pyrimidine-nucleoside phosphorylase: AAW31_14090.
3) Guanine => Xanthine. Guanine + H2O <=> Xanthine + Ammonia (R01676, EC 3.5.4.3). Catalysed by guanine deaminase: AAW31_09045.
4) Xanthine => Urate. Reaction R02103 or R02107. No gene is listed for this step.

## Further reactions
Adenine <=> AMP. AMP + Diphosphate <=> Adenine + 5-Phospho-alpha-D-ribose 1-diphosphate (R00190, EC 2.4.2.7). Catalysed by adenine phosphoribosyltransferase: AAW31_09040.
Hypoxanthine => IMP. IMP + Diphosphate <=> Hypoxanthine + 5-Phospho-alpha-D-ribose 1-diphosphate (R01132, EC 2.4.2.8). Catalysed by hypoxanthine phosphoribosyltransferase: AAW31_14695.
dGTP => Deoxyguanosine. dGTP + H2O <=> Deoxyguanosine + Triphosphate (R01856, EC 3.1.5.1). Catalysed by dGTPase: AAW31_00895.
dGMP => Deoxyguanosine. dGMP + H2O <=> Deoxyguanosine + Orthophosphate (R01968, EC 3.1.3.5). Catalysed by 5'/3'-nucleotidase: AAW31_01225.
Guanine => GMP. GMP + Diphosphate <=> Guanine + 5-Phospho-alpha-D-ribose 1-diphosphate (R01229, EC 2.4.2.8). Catalysed by hypoxanthine phosphoribosyltransferase: AAW31_14695.
dGMP <=> dGDP. ATP + dGMP <=> ADP + dGDP (R02090, EC 2.7.4.8). Catalysed by guanylate kinase: AAW31_15075.
Uracil => UMP. UMP + Diphosphate <=> Uracil + 5-Phospho-alpha-D-ribose 1-diphosphate (R00966, EC 2.4.2.9). Catalysed by pyrimidine operon attenuation protein / uracil phosphoribosyltransferase: AAW31_15820.
UMP => Uridine. UMP + H2O <=> Uridine + Orthophosphate (R00963, EC 3.1.3.5). Catalysed by 5'/3'-nucleotidase: AAW31_01225.
Uridine <=> Uracil. Uridine + Orthophosphate <=> Uracil + alpha-D-Ribose 1-phosphate (R01876, EC 2.4.2.2). Catalysed by purine/pyrimidine-nucleoside phosphorylase: AAW31_14090.
CMP => Cytidine. CMP + H2O <=> Cytidine + Orthophosphate (R00511, EC 3.1.3.5). Catalysed by 5'/3'-nucleotidase: AAW31_01225.
CMP <=> CDP. ATP + CMP <=> ADP + CDP (R00512, EC 2.7.4.25). Catalysed by CMP/dCMP kinase: AAW31_12115.
Cytidine <=> Cytosine. Cytidine + Orthophosphate <=> Cytosine + alpha-D-Ribose 1-phosphate (R02296, EC 2.4.2.2). Catalysed by purine/pyrimidine-nucleoside phosphorylase: AAW31_14090.
dUMP => dUDP. ATP + dUMP <=> ADP + dUDP (R02098, EC 2.7.4.9). Catalysed by dTMP kinase: tmk.
dUMP => Deoxyuridine. dUMP + H2O <=> Deoxyuridine + Orthophosphate (R02102, EC 3.1.3.5). Catalysed by 5'/3'-nucleotidase: AAW31_01225.
dCMP => Deoxycytidine. dCMP + H2O <=> Deoxycytidine + Orthophosphate (R01664, EC 3.1.3.5). Catalysed by 5'/3'-nucleotidase: AAW31_01225.
dCMP <=> dCDP. ATP + dCMP <=> ADP + dCDP (R01665, EC 2.7.4.25). Catalysed by CMP/dCMP kinase: AAW31_12115.
dCTP => dUTP. dCTP + H2O <=> dUTP + Ammonia (R02325, EC 3.5.4.13). Catalysed by dCTP deaminase: dcd (AAW31_13530).
dTMP => Thymidine. dTMP + H2O <=> Thymidine + Orthophosphate (R01569, EC 3.1.3.5). Catalysed by 5'/3'-nucleotidase: AAW31_01225.
Thymidine <=> Thymine. Thymidine + Orthophosphate <=> Thymine + 2-Deoxy-D-ribose 1-phosphate (R01570, EC 2.4.2.2). Catalysed by purine/pyrimidine-nucleoside phosphorylase: AAW31_14090.
dTTP => dTMP. dTTP + H2O <=> dTMP + Diphosphate (R11323, EC 3.6.1.-). Catalysed by nucleoside triphosphate pyrophosphatase: AAW31_15000.
Adenosine <=> AMP. ATP + Adenosine <=> ADP + AMP (R00185, EC 2.7.1.20). Catalysed by adenosine kinase: AAW31_14265.
Adenosine <=> Adenine. Adenosine + Orthophosphate <=> Adenine + alpha-D-Ribose 1-phosphate (R01561, EC 2.4.2.1). Catalysed by purine-nucleoside/S-methyl-5'-thioadenosine phosphorylase / adenosine deaminase: AAW31_06235; purine/pyrimidine-nucleoside phosphorylase: AAW31_14090.
Xanthine => Xanthosine 5'-phosphate. Xanthosine 5'-phosphate + Diphosphate <=> Xanthine + 5-Phospho-alpha-D-ribose 1-diphosphate (R02142, EC 2.4.2.8). Catalysed by hypoxanthine phosphoribosyltransferase: AAW31_14695.
Xanthosine 5'-phosphate => Xanthosine. Xanthosine 5'-phosphate + H2O <=> Xanthosine + Orthophosphate (R02719, EC 3.1.3.5). Catalysed by 5'/3'-nucleotidase: AAW31_01225.
Xanthosine <=> Xanthine. Xanthosine + Orthophosphate <=> Xanthine + alpha-D-Ribose 1-phosphate (R02297, EC 2.4.2.1). Catalysed by purine/pyrimidine-nucleoside phosphorylase: AAW31_14090.
ATP => ADP. ATP + H2O <=> ADP + Orthophosphate (R00086, EC 3.6.1.15). Catalysed by nucleoside-triphosphatase: AAW31_00275.
UTP => UMP. UTP + H2O <=> UMP + Diphosphate (R00662, EC 3.6.1.-). Catalysed by nucleoside triphosphate pyrophosphatase: AAW31_15000.
CTP => CMP. CTP + H2O <=> CMP + Diphosphate (R00515, EC 3.6.1.-). Catalysed by nucleoside triphosphate pyrophosphatase: AAW31_15000.
dIDP <=> dITP. ATP + dIDP <=> ADP + dITP (R03530, EC 2.7.4.6). Catalysed by nucleoside-diphosphate kinase: AAW31_00840.
2'-Deoxyinosine 5'-phosphate => Deoxyinosine. 2'-Deoxyinosine 5'-phosphate + H2O <=> Deoxyinosine + Orthophosphate (R12958, EC 3.1.3.5). Catalysed by 5'/3'-nucleotidase: AAW31_01225.
IDP <=> ITP. ATP + IDP <=> ADP + ITP (R00722, EC 2.7.4.6). Catalysed by nucleoside-diphosphate kinase: AAW31_00840.
dAMP <=> dADP. ATP + dAMP <=> ADP + dADP (R01547, EC 2.7.4.3). Catalysed by adenylate kinase: AAW31_07685.
dAMP => Deoxyadenosine. dAMP + H2O <=> Deoxyadenosine + Orthophosphate (R02088, EC 3.1.3.5). Catalysed by 5'/3'-nucleotidase: AAW31_01225.

The pathway described above: Nucleotide metabolism - Nitrosomonas communis
KEGG pathway nco01232
Class: Pathway map

## Modules complete in this genome
Adenine ribonucleotide biosynthesis, IMP => ADP,ATP (M00049)
Guanine ribonucleotide biosynthesis, IMP => GDP,GTP (M00050)
Pyrimidine ribonucleotide biosynthesis, UMP => UDP/UTP,CDP/CTP (M00052)
Deoxyribonucleotide biosynthesis, ADP/GDP/CDP/UDP => dATP/dGTP/dCTP/dUTP (M00053)
Pyrimidine deoxyribonucleotide biosynthesis, UDP => dTTP (M00938)
